# Phenylalanine, tyrosine and tryptophan biosynthesis - Helicobacter pylori J99
KEGG pathway hpj00400
Organism: Helicobacter pylori J99 (Prokaryotes > Bacteria > Campylobacterota > Helicobacter)
The steps and any description are KEGG's general ones. This genome's genes are matched to them by orthology.
Class: Metabolism > Amino acid metabolism

Shikimate pathway, phosphoenolpyruvate + erythrose-4P => chorismate (module M00022, complete in this genome):
(1) Phosphoenolpyruvate + D-Erythrose 4-phosphate => 2-Dehydro-3-deoxy-D-arabino-heptonate 7-phosphate. Phosphoenolpyruvate + D-Erythrose 4-phosphate + H2O <=> 2-Dehydro-3-deoxy-D-arabino-heptonate 7-phosphate + Orthophosphate (R01826, EC 2.5.1.54). Catalysed by 3-deoxy-7-phosphoheptulonate synthase: aroF (jhp_0122).
(2) 2-Dehydro-3-deoxy-D-arabino-heptonate 7-phosphate => 3-Dehydroquinate. 2-Dehydro-3-deoxy-D-arabino-heptonate 7-phosphate <=> 3-Dehydroquinate + Orthophosphate (R03083, EC 4.2.3.4). Catalysed by 3-dehydroquinate synthase: aroB (jhp_0268).
(3) 3-Dehydroquinate <=> 3-Dehydroshikimate. 3-Dehydroquinate <=> 3-Dehydroshikimate + H2O (R03084, EC 4.2.1.10). Catalysed by 3-dehydroquinate dehydratase II: aroD (jhp_0386).
(4) 3-Dehydroshikimate <=> Shikimate. Shikimate + NADP+ <=> 3-Dehydroshikimate + NADPH + H+ (R02413, EC 1.1.1.25). Catalysed by shikimate dehydrogenase: aroE (jhp_1170).
(5) Shikimate => Shikimate 3-phosphate. ATP + Shikimate <=> ADP + Shikimate 3-phosphate (R02412, EC 2.7.1.71). Catalysed by shikimate kinase: aroK (jhp_0145).
(6) Shikimate 3-phosphate <=> 5-O-(1-Carboxyvinyl)-3-phosphoshikimate. Phosphoenolpyruvate + Shikimate 3-phosphate <=> Orthophosphate + 5-O-(1-Carboxyvinyl)-3-phosphoshikimate (R03460, EC 2.5.1.19). Catalysed by 3-phosphoshikimate 1-carboxyvinyltransferase: aroA (jhp_0980).
(7) 5-O-(1-Carboxyvinyl)-3-phosphoshikimate => Chorismate. 5-O-(1-Carboxyvinyl)-3-phosphoshikimate <=> Chorismate + Orthophosphate (R01714, EC 4.2.3.5). Catalysed by chorismate synthase: aroC (jhp_0608).

Tryptophan biosynthesis, chorismate => tryptophan (module M00023, complete in this genome):
(1) Chorismate => Anthranilate. Chorismate + Ammonia <=> Anthranilate + Pyruvate + H2O (R00985, EC 4.1.3.27). Catalysed by anthranilate synthase component I: trpE (jhp_1203); anthranilate synthase component II: trpG (jhp_1202). Alternatively: Chorismate + L-Glutamine <=> Anthranilate + Pyruvate + L-Glutamate (R00986, EC 4.1.3.27). Catalysed by anthranilate synthase component I: trpE; anthranilate synthase component II: trpG.
(2) Anthranilate <=> N-(5-Phospho-D-ribosyl)anthranilate. N-(5-Phospho-D-ribosyl)anthranilate + Diphosphate <=> Anthranilate + 5-Phospho-alpha-D-ribose 1-diphosphate (R01073, EC 2.4.2.18). Catalysed by anthranilate phosphoribosyltransferase: trpD (jhp_1201).
(3) N-(5-Phospho-D-ribosyl)anthranilate <=> 1-(2-Carboxyphenylamino)-1-deoxy-D-ribulose 5-phosphate (R03509, EC 5.3.1.24). Catalysed by indole-3-glycerol phosphate synthase / phosphoribosylanthranilate isomerase: trpC (jhp_1200).
(4) 1-(2-Carboxyphenylamino)-1-deoxy-D-ribulose 5-phosphate <=> Indoleglycerol phosphate. 1-(2-Carboxyphenylamino)-1-deoxy-D-ribulose 5-phosphate <=> Indoleglycerol phosphate + CO2 + H2O (R03508, EC 4.1.1.48). Catalysed by indole-3-glycerol phosphate synthase: jhp_0261; indole-3-glycerol phosphate synthase / phosphoribosylanthranilate isomerase: trpC.
(5) Indoleglycerol phosphate <=> L-Tryptophan. L-Serine + Indoleglycerol phosphate <=> L-Tryptophan + D-Glyceraldehyde 3-phosphate + H2O (R02722, EC 4.2.1.20). Catalysed by tryptophan synthase alpha chain: trpA (jhp_1198); tryptophan synthase beta chain: trpB (jhp_1199).

Tyrosine biosynthesis, chorismate => HPP => tyrosine (module M00025, partly present):
(1) Chorismate <=> Prephenate (R01715, EC 5.4.99.5). Catalysed by chorismate mutase: jhp_0276.
(2) Prephenate <=> 3-(4-Hydroxyphenyl)pyruvate. Prephenate + NAD+ <=> 3-(4-Hydroxyphenyl)pyruvate + CO2 + NADH + H+ (R01728, EC 1.3.1.12). Catalysed by prephenate dehydrogenase: tyrA (jhp_1294).
(3) 3-(4-Hydroxyphenyl)pyruvate <=> L-Tyrosine. L-Tyrosine + 2-Oxoglutarate <=> 3-(4-Hydroxyphenyl)pyruvate + L-Glutamate (R00734, EC 2.6.1.1). Catalysed by aspartate aminotransferase: aspB (jhp_0615).

Further reactions:
  Phenylpyruvate <=> L-Phenylalanine. L-Phenylalanine + 2-Oxoglutarate <=> Phenylpyruvate + L-Glutamate (R00694, EC 2.6.1.1). Catalysed by aspartate aminotransferase: aspB.
  Indoleglycerol phosphate <=> Indole. Indoleglycerol phosphate <=> Indole + D-Glyceraldehyde 3-phosphate (R02340, EC 4.2.1.20). Catalysed by tryptophan synthase alpha chain: trpA; tryptophan synthase beta chain: trpB.
  Indole => L-Tryptophan. L-Serine + Indole <=> L-Tryptophan + H2O (R00674, EC 4.2.1.20). Catalysed by tryptophan synthase alpha chain: trpA; tryptophan synthase beta chain: trpB.

Modules complete in this genome:
  Shikimate pathway, phosphoenolpyruvate + erythrose-4P => chorismate (M00022)
  Tryptophan biosynthesis, chorismate => tryptophan (M00023)
